Lreu_LR13 (Lactobacillus_reuteri_MM41A_GEM): Amino Acid Metabolism
Organism: Limosilactobacillus reuteri
15 reactions and 13 genes.
The model file names no subsystems; reactions are grouped by the subsystem or pathway that their identifiers have in BiGG, VMH, KEGG or MetaCyc, so a group may be only a fragment of its pathway.

1. 2 hydroxy 3 methylbutanoate dehydrogenase
   3-Methyl-2-oxobutanoate + H+ + NADH <-> 2 hydroxy 3 methyl butanoate + NAD+  (cytosol)
   Genes: DKZ24_07500

2. 2 hydroxy 3 methylpentanoate dehydrogenase
   (S)-3-Methyl-2-oxopentanoate + H+ + NADH <-> 2 hydroxy 3 methyl pentanoate + NAD+  (cytosol)
   Genes: DKZ24_07500

3. L 2 hydroxyisocaproate dehydrogenase
   4-Methyl-2-oxopentanoate + H+ + NADH <-> L 2 hydroxyisocaproate + NAD+  (cytosol)
   Genes: (DKZ24_07500 or (DKZ24_06690 or lp_2349_missing or lp_0350_missing)) or (DKZ24_10220 or DKZ24_01475 or DKZ24_06690)

4. acetyldiaminopimelate transaminase
   2-Oxoglutarate [cytosol] + H+ [cytosol] + N6 Acetyl LL 2 6 diaminoheptanedioate [cytosol] <-> N Acetyl L 2 amino 6 oxopimelate [default] + L-Glutamate [cytosol]
   Genes: DKZ24_10075

5. aspartate transaminase
   4-Hydroxy-L-glutamate + 2-Oxoglutarate <-> D-4-Hydroxy-2-oxoglutarate + L-Glutamate  (cytosol)
   Genes: DKZ24_03390

6. aspartate transaminase
   2-Oxoglutarate + L-Cysteine <-> L-Glutamate + Mercaptopyruvate  (cytosol)
   Genes: DKZ24_03390

7. ornithine transacetylase, EC 2.3.1.35
   N2-Acetyl-L-ornithine + L-Glutamate <-> N-Acetyl-L-glutamate + L Ornithine  (cytosol)
   Genes: LAR_RS01030_missing or DKZ24_03105

8. 2 oxobutanoyl coa phosphotransacetylation
   2-Methylbutanoyl-CoA + Phosphate -> 2 methylbutanoyl p + CoA  (cytosol)
   Genes: DKZ24_10705

9. 2 methylbutanoyl p acyl kinase
   2 methylbutanoyl p + ADP -> 2 methyl butanoic acid + ATP  (cytosol)
   Genes: LLMG_RS11480_missing or DKZ24_03915

10. 2 methylbutanoic acid transport H symport
   2 methyl butanoic acid [cytosol] + H+ [cytosol] <-> 2 methyl butanoic acid [extracellular space] + H+ [extracellular space]

11. Isovaleryl coa phosphotransacetylation
   Isovaleryl-CoA + Phosphate -> CoA + Isovaleryl phosphate  (cytosol)
   Genes: DKZ24_10705

12. Isovaleryl p acyl kinase
   ADP + Isovaleryl phosphate -> 3 methylbutanoic acid + ATP  (cytosol)
   Genes: LLMG_RS11480_missing or DKZ24_03915

13. Isobutyryl phosphotransacetylase
   Isobutyryl-CoA + Phosphate -> CoA + Isobutyryl phosphate  (cytosol)
   Genes: DKZ24_10705

14. Isobutyryl p acyl kinase
   ADP + Isobutyryl phosphate -> 2 methylpropanoic acid + ATP  (cytosol)
   Genes: LLMG_RS11480_missing or DKZ24_03915

15. 2 methylpropanoic acid transport H symport
   2 methylpropanoic acid [cytosol] + H+ [cytosol] <-> 2 methylpropanoic acid [extracellular space] + H+ [extracellular space]